One subsystem of AGORA2 Escherichia coli KTE173, a genome-scale metabolic model of Escherichia coli KTE173, version 2.01: 9 reactions and 9 genes.

1. 1-Phosphatidyl-1D-Myo-Inositol-3, 4-Bisphosphate 4-Phosphohydrolase, EC 3.1.3.66
   Water + 1-phosphatidyl-1D-myo-inositol 3,4-bisphosphate(5-) => 1-phosphatidyl-1D-myo-inositol 3-phosphate(3-) + hydrogenphosphate  (cytosol)
   Genes: A133_RS22495

2. Inositol-1, 4, 5-Trisphosphate 3-Kinase
   ATP + 1D-myo-inositol 1,4,5-trisphosphate(6-) => ADP + proton + 1D-myo-inositol 1,3,4,5-tetrakisphosphate(8-)  (cytosol)
   Genes: WP_000570547.1 or A133_RS16970

3. Myo-Inositol 1-Phosphatase, EC 3.1.3.25
   Water + 1D-myo-inositol 1-phosphate(2-) => myo-inositol + hydrogenphosphate  (cytosol)
   Genes: A133_RS09165

4. Inositol-3, 4-Bisphosphate 4-Phosphatase, EC 3.1.3.66
   Water + 1D-myo-Inositol 3,4-bisphosphate => 1D-myo-inositol 3-phosphate(2-) + hydrogenphosphate  (cytosol)
   Genes: A133_RS22495

5. Myo-Inositol 3-Phosphatase, EC 3.1.3.25
   Water + 1D-myo-inositol 3-phosphate(2-) => myo-inositol + hydrogenphosphate  (cytosol)
   Genes: A133_RS09165

6. Myo-Inositol 4-Phosphatase, EC 3.1.3.25
   Water + 1D-myo-inositol 4-phosphate(2-) => myo-inositol + hydrogenphosphate  (cytosol)
   Genes: A133_RS09165

7. myo-Inositol-hexakisphosphate 6-phosphohydrolase
   Water + myo-inositol hexakisphosphate(12-) <=> myo-inositol 1,3,4,5,6-pentakisphosphate(10-) + hydrogenphosphate  (cytosol)
   Genes: WP_001132956.1 or A133_RS21485

8. Phosphatidylinositol-3,4,5-trisphosphate 3-phosphohydrolase
   Water + 1-phosphatidyl-1D-myo-inositol 3,4,5-trisphosphate(7-) <=> phosphatidylinositol 4,5-bisphosphate + hydrogenphosphate  (cytosol)
   Genes: WP_000491480.1

9. ATP:1-phosphatidyl-1D-myo-inositol-4-phosphate 5-phosphotransferase
   ATP + 1-phosphatidyl-1D-myo-inositol 4-phosphate(3-) <=> ADP + proton + phosphatidylinositol 4,5-bisphosphate  (cytosol)
   Genes: WP_000193393.1 or WP_000818618.1

Subsystem: Inositol phosphate metabolism